One subsystem of Path2Models BMID000000141760, a genome-scale metabolic model of Escherichia coli (strain ATCC 8739 / DSM 1576 / Crooks): 21 reactions and 29 genes.
The model assigns no subsystems; reactions are grouped by the KEGG pathway of their KEGG reaction, so a group may be only a fragment of its pathway. Arrows are two-way because the pipeline did not curate directions.

1. UDPglucose:lipopolysaccharide glucosyltransferase, EC 2.4.1.-, 2.4.1.58
   UDP + D-glucosyllipopolysaccharide <=> 1-acyl-sn-glycero-3-phosphoserine + UDP-D-glucose(2-)  (intracellular)
   Genes: EcolC_0083

2. D-glycero-beta-D-manno-heptose-7-phosphate aldose-ketose-isomerase, EC 5.3.1.28
   sedoheptulose 7-phosphate(2-) <=> D-glycero-beta-D-manno-heptose 7-phosphate  (intracellular)
   Genes: EcolC_3398

3. ATP:D-glycero-beta-D-manno-heptose 7-phosphate 1-phosphotransferase, EC 2.7.1.167
   H(+) + D-glycero-beta-D-manno-heptose 1,7-bisphosphate + ADP <=> D-glycero-beta-D-manno-heptose 7-phosphate + ATP  (intracellular)
   Genes: EcolC_0647

4. D-glycero-beta-D-manno-heptose 1,7-bisphosphate 7-phosphohydrolase, EC 3.1.3.82
   D-glycero-beta-D-manno-heptose 1,7-bisphosphate + H2O <=> D-glycero-beta-D-manno-heptose 1-phosphate + phosphate  (intracellular)
   Genes: EcolC_3459 or MetaCyc_GI3G_3540_MONOMER

5. ATP:D-glycero-beta-D-manno-heptose 1-phosphate adenylyltransferase, EC 2.7.7.70
   H(+) + D-glycero-beta-D-manno-heptose 1-phosphate + ATP <=> diphosphate(3-) + ADP-D-glycero-D-manno-heptose(2-)  (intracellular)
   Genes: EcolC_0647 or MetaCyc_GI3G_660_MONOMER

6. ADP-D-glycero-D-manno-heptose 6-epimerase, EC 5.1.3.20
   ADP-D-glycero-D-manno-heptose(2-) <=> ADP-L-glycero-beta-D-manno-heptose  (intracellular)
   Genes: EcolC_0090 or MetaCyc_GI3G_91_MONOMER

7. CTP:3-deoxy-D-manno-octulosonate cytidylyltransferase, EC 2.7.7.38
   H(+) + diphosphate(3-) + CMP-3-deoxy-D-manno-octulosonate <=> CTP(3-) + 3-deoxy-D-manno-octulosonate  (intracellular)
   Genes: EcolC_2678 or MetaCyc_GI3G_2733_MONOMER

8. 3-Deoxy-D-manno-octulosonate-8-phosphate 8-phosphohydrolase, EC 3.1.3.45
   phosphate + 3-deoxy-D-manno-octulosonate <=> 8-phosphonato-3-deoxy-D-manno-oct-2-ulosonate(3-) + H2O  (intracellular)
   Genes: EcolC_0502 or MetaCyc_GI3G_511_MONOMER

9. phosphoenolpyruvate:D-arabinose-5-phosphate C-(1-carboxyvinyl)transferase (phosphate-hydrolysing, 2-carboxy-2-oxoethyl-forming), EC 2.5.1.55, 4.1.2.16
   D-arabinose 5-phosphate + H2O + phosphoenolpyruvate <=> 8-phosphonato-3-deoxy-D-manno-oct-2-ulosonate(3-) + phosphate  (intracellular)
   Genes: EcolC_2411 or MetaCyc_GI3G_2464_MONOMER

10. R05075, EC 2.3.1.-
   holo-[acyl-carrier protein] + Kdo2-lipid A(6-) <=> (KDO)2-(lauroyl)-lipid IVA + myristoyl-[acyl-carrier protein]  (intracellular)
   Genes: EcolC_1777

11. R05146, EC 2.3.1.-
   (KDO)2-(lauroyl)-lipid IVA + holo-[acyl-carrier protein] <=> a dodecanoyl-[acp] + (KDO)2-lipid IVA  (intracellular)
   Genes: EcolC_2546 or MetaCyc_GI3G_2599_MONOMER

12. CMP-3-deoxy-D-manno-oct-2-ulosonate:(KDO)-lipid IVA 3-deoxy-D-manno-oct-2-ulosonate transferase, EC 2.4.99.13
   H(+) + CMP + (KDO)2-lipid IVA <=> (KDO)-lipid IVA + CMP-3-deoxy-D-manno-octulosonate  (intracellular)
   Genes: EcolC_0078 or MetaCyc_GI3G_79_MONOMER

13. CMP-3-deoxy-D-manno-oct-2-ulosonate:lipid IVA 3-deoxy-D-manno-oct-2-ulosonate transferase, EC 2.4.99.12
   H(+) + (KDO)-lipid IVA + CMP <=> lipid IVA(4-) + CMP-3-deoxy-D-manno-octulosonate  (intracellular)
   Genes: EcolC_0078 or MetaCyc_GI3G_79_MONOMER

14. ATP:2,3,2',3'-tetrakis(3-hydroxytetradecanoyl)-D-glucosaminyl-beta-D-1,6-glucosaminyl-alpha-phosphate 4-O'-phosphotransferase, EC 2.7.1.130
   H(+) + lipid IVA(4-) + ADP <=> lipid A disaccharide + ATP  (intracellular)
   Genes: EcolC_2681 or MetaCyc_GI3G_2736_MONOMER

15. UDP-2,3-bis(3-hydroxytetradecanoyl)glucosamine:2,3-bis-(3-hydroxytetradecanoyl)-alpha-D-glucosaminyl-1-phosphate 2,3-bis(3-hydroxytetradecanoyl)-glucosaminyltransferase, EC 2.4.1.182
   H(+) + lipid A disaccharide + UDP <=> UDP-2,3-bis(3-hydroxytetradecanoyl)-D-glucosamine(2-) + lipid X(2-)  (intracellular)
   Genes: EcolC_3478 or MetaCyc_GI3G_3559_MONOMER

16. UDP-2,3-bis[(3R)-3-hydroxymyristoyl]-alpha-D-glucosamine 2,3-bis[(3R)-3-hydroxymyristoyl]-beta-D-glucosaminyl 1-phosphate phosphohydrolase, EC 3.6.1.54
   2 H(+) + lipid X(2-) + UMP(2-) <=> UDP-2,3-bis(3-hydroxytetradecanoyl)-D-glucosamine(2-) + H2O  (intracellular)
   Genes: EcolC_3098 or MetaCyc_GI3G_3169_MONOMER

17. (3R)-3-hydroxymyristoyl-[acyl-carrier protein]:UDP-3-O-[(3R)-3-hydroxymyristoyl]-alpha-D-glucosamine N-acetyltransferase, EC 2.3.1.191
   UDP-2,3-bis(3-hydroxytetradecanoyl)-D-glucosamine(2-) + holo-[acyl-carrier protein] <=> (3R)-3-Hydroxytetradecanoyl-[acyl-carrier protein] + UDP-3-O-[(3R)-3-hydroxytetradecanoyl]-D-glucosamine(1-)  (intracellular)
   Genes: EcolC_3481

18. (R)-3-Hydroxytetradecanoly-[acyl-carrier-protein]:UDP-N-acetyl-glucosamine 3-O-(3-hydroxytetradecanoyl)transferase, EC 2.3.1.129
   UDP-3-O-[(3R)-3-hydroxytetradecanoyl]-N-acetyl-alpha-D-glucosamine + holo-[acyl-carrier protein] <=> (3R)-3-Hydroxytetradecanoyl-[acyl-carrier protein] + UDP-N-acetyl-alpha-D-glucosamine(2-)  (intracellular)
   Genes: EcolC_3479

19. UDP-3-O-[(3R)-3-hydroxymyristoyl]-N-acetylglucosamine amidohydrolase, EC 3.5.1.108
   H2O + UDP-3-O-[(3R)-3-hydroxytetradecanoyl]-N-acetyl-alpha-D-glucosamine <=> UDP-3-O-[(3R)-3-hydroxytetradecanoyl]-D-glucosamine(1-) + acetate  (intracellular)
   Genes: EcolC_3561 or MetaCyc_GI3G_3643_MONOMER

20. D-glycero-alpha-D-manno-heptose 1,7-bisphosphate 7-phosphohydrolase, EC 3.1.3.83
   H2O + D-glycero-alpha-D-manno-heptose 1,7-bisphosphate <=> D-glycero-alpha-D-manno-heptose 1-phosphate + phosphate  (intracellular)
   Genes: EcolC_3459

21. D-glycero-alpha-D-manno-heptose 7-phosphate aldose-ketose-isomerase, EC 5.3.1.28
   sedoheptulose 7-phosphate(2-) <=> D-glycero-alpha-D-manno-heptose 7-phosphate  (intracellular)
   Genes: EcolC_3398

Genes: EcolC_2678, MetaCyc_GI3G_2733_MONOMER, EcolC_0502, MetaCyc_GI3G_511_MONOMER, EcolC_2681, MetaCyc_GI3G_2736_MONOMER, EcolC_3478, MetaCyc_GI3G_3559_MONOMER, EcolC_0083, EcolC_3398, EcolC_3459, MetaCyc_GI3G_3540_MONOMER, EcolC_0647, MetaCyc_GI3G_660_MONOMER, EcolC_2546, MetaCyc_GI3G_2599_MONOMER, EcolC_1777, EcolC_0078, MetaCyc_GI3G_79_MONOMER, EcolC_0090, MetaCyc_GI3G_91_MONOMER, EcolC_3098, MetaCyc_GI3G_3169_MONOMER, EcolC_2411, MetaCyc_GI3G_2464_MONOMER, EcolC_3481, EcolC_3561, MetaCyc_GI3G_3643_MONOMER, EcolC_3479

Subsystem: Lipopolysaccharide biosynthesis